A KEGG organism pathway
Organism: Escherichia coli ATCC 8739 (Prokaryotes > Bacteria > Enterobacteria > Escherichia)
Derived from the reference map by orthology, which does not show that the pathway is active here.

Interactions and regulation (reference wiring, genes placed by orthology)
- EcolC_1147 [iscS] activates EcolC_1156 [TST].
- EcolC_1147 [iscS] activates EcolC_0246 [tusA].
- EcolC_0246 [tusA] activates EcolC_0368 [tusD].
- EcolC_0368 [tusD] activates EcolC_0369 [tusC] and EcolC_2627 [tusE].
- EcolC_2627 [tusE] activates EcolC_2470 [mnmA] by binding.
- EcolC_2859 [moaD] binds EcolC_2818 [moeB].
- EcolC_2859 [moaD] activates EcolC_2858 [MOCS2B].
- EcolC_1875 [ynjE] is linked to EcolC_1147 [iscS] (relation type not given).
- EcolC_1147 [iscS] activates EcolC_2818 [moeB].
- EcolC_0370 [tusB] activates EcolC_0369 [tusC].
- EcolC_1147 [iscS] activates EcolC_3210 [thiI].
- EcolC_3210 [thiI] binds EcolC_4033 [thiF].
- EcolC_4034 [thiS] activates EcolC_4033 [thiF].

Genes
- EcolC_1147: cysteine desulfurase IscS [K04487; EC 2.8.1.7]
- EcolC_1156: Rhodanese domain protein [K01011; EC 2.8.1.1, 2.8.1.2]
- EcolC_0246: SirA family protein [K04085; EC 2.8.1.-]
- EcolC_0370: sulfur relay protein TusB/DsrH [K07237]
- EcolC_0369: sulfur relay protein TusC/DsrF [K07236]
- EcolC_0368: sulfur relay protein TusD/DsrE [K07235; EC 2.8.1.-]
- EcolC_2627: sulfur relay protein, TusE/DsrC/DsvC family [K11179; EC 2.8.1.-]
- EcolC_2470: tRNA (5-methylaminomethyl-2-thiouridylate)-methyltransferase [K00566; EC 2.8.1.13]
- EcolC_2858: molybdopterin biosynthesis MoaE protein [K03635; EC 2.8.1.12]
- EcolC_2862: molybdenum cofactor biosynthesis protein A [K03639; EC 4.1.99.22]
- EcolC_2859: molybdopterin converting factor, subunit 1 [K03636]
- EcolC_1875: Rhodanese domain protein [K21028; EC 2.8.1.11]
- EcolC_2818: molybdopterin synthase sulfurylase MoeB [K21029; EC 2.7.7.80]
- EcolC_2860: molybdenum cofactor biosynthesis protein C [K03637; EC 4.6.1.17]
- EcolC_3646: molybdenum cofactor synthesis domain protein [K03831; EC 2.7.7.75]
- EcolC_2861: molybdenum cofactor biosynthesis protein B [K03638; EC 2.7.7.75]
- EcolC_3210: thiamine biosynthesis/tRNA modification protein ThiI [K03151; EC 2.8.1.4]
- EcolC_4034: thiamine biosynthesis protein ThiS [K03154]
- EcolC_4033: thiazole biosynthesis adenylyltransferase ThiF [K03148; EC 2.7.7.73]

The pathway described above: Sulfur relay system - Escherichia coli ATCC 8739
KEGG pathway ecl04122
Class: Genetic Information Processing > Folding, sorting and degradation

Ubiquitin and ubiquitin-like proteins (Ubls) are signalling messengers that control many cellular functions, such as cell proliferation, apoptosis, and DNA repair. It is suggested that Ub-protein modification evolved from prokaryotic sulfurtransfer systems. Molybdenum cofactor (Moco) and thiamin are sulfur-containing cofactors whose biosynthesis includes a key sulfur transfer step that uses unique sulfur carrier proteins, MoaD and ThiS. Ubiquitin, MoaD, and ThiS are all structurally related proteins whose C-termini are activated through adenylation by homologous E1-like enzymes. s2T biosynthesis may share similar chemistry with Moco and thiamin synthesis. In Saccharomyces cerevisiae, Urm1 and Uba4 function as part of a ubl protein conjugation system, though they have sequence homology to bacterial sulfur-transfer enzymes and the ability to function in sulfur transfer.
